Nitrogen metabolism in Clostridium sulfidigenes 113A
Subsystem of EMBL GEMs Clostridium sulfidigenes 113A, a genome-scale metabolic model of Clostridium sulfidigenes 113A. It holds 8 reactions and 4 genes.
The model file names no subsystems; reactions are grouped by the subsystem or pathway that their identifiers have in BiGG, VMH, KEGG or MetaCyc, so a group may be only a fragment of its pathway.

1. Allantoinase, EC 3.5.2.5
   Allantoin + H2O -> Allantoate + H+  (cytosol)
   Genes: WP_035133628.1

2. Carbamate kinase, EC 2.7.2.2
   ATP + CO2 + Ammonium <-> ADP + Carbamoyl phosphate + 2 H+  (cytosol)
   Genes: WP_035132878.1

3. Nitrous oxide reductase (nadh), EC 1.7.99.6
   H+ + Nitrous oxide + NADH -> H2O + NAD+ + Nitrogen  (cytosol)
   Genes: WP_035129588.1

4. Nitric oxide dioxygenase, EC 1.14.12.17
   NADH + 2 Nitric oxide + 2 O2 -> H+ + NAD+ + 2 Nitrate  (cytosol)
   Genes: WP_084178120.1

5. Nitric oxide dioxygenase, EC 1.14.12.17
   NADPH + 2 Nitric oxide + 2 O2 -> H+ + NADP+ + 2 Nitrate  (cytosol)
   Genes: WP_084178120.1

6. Nitrite Reductase (Ubiquinole-8, periplasm)
   3 Ubiquinol-8 [cytosol] + 2 H+ [periplasm] + Nitrite [periplasm] -> 3 Ubiquinone-8 [cytosol] + 2 H2O [periplasm] + Ammonium [periplasm]

7. Nitrite Reductase (Menaquinole-8, periplasm)
   3 Menaquinol 8 [cytosol] + 2 H+ [periplasm] + Nitrite [periplasm] -> 3 Menaquinone 8 [cytosol] + 2 H2O [periplasm] + Ammonium [periplasm]

8. Ureidoglycolate hydrolase, EC 3.5.3.19
   2 H+ + H2O + (-)-Ureidoglycolate -> CO2 + Glyoxylate + 2 Ammonium  (cytosol)